Nucleotide interconversion in Escherichia coli FDA517
Subsystem of AGORA2 Escherichia coli FDA517, a genome-scale metabolic model of Escherichia coli FDA517, version 2.01. It holds 87 reactions and 73 genes.

reaction | equation | compartment | EC | gene rule | PMID
2,3-Cyclic UMP 3-nucleotidohydrolase | 2,3-cyclic UMP(1-) + H2O => 3-UMP(2-) + H+ | cytosol | 3.1.4.16 | ECFDA517_RS28675 | -
2,3-Cyclic CMP 3-nucleotidohydrolase | 2,3-Cyclic CMP + H2O => 3-cmp + H+ | cytosol | 3.1.4.16 | ECFDA517_RS28675 | -
2,3-Cyclic AMP 3-nucleotidohydrolase | 2,3-Cyclic AMP + H2O => 3-AMP(2-) + H+ | cytosol | 3.1.4.16 | ECFDA517_RS28675 | -
2,3-Cyclic GMP 3-nucleotidohydrolase | 2,3-Cyclic GMP + H2O => 3-GMP + H+ | cytosol | 3.1.4.16 | ECFDA517_RS28675 | -
Adenylate Kinase | AMP + ATP <=> 2 ADP | cytosol | 2.7.4.3 | 1005473.3.763_17.peg | -
Adentylate Kinase (GTP) | AMP + GTP <=> ADP + GDP | cytosol | 2.7.4.10, 2.7.4.4 | 1005473.3.763_17.peg | -
Adenylate Cyclase | ATP => 3,5-cyclic AMP(1-) + Diphosphate | cytosol | 4.6.1.1 | (ECFDA517_RS22145 or WP_000281680.1 or ECFDA517_RS26410) or (ECFDA517_RS26410 or WP_000281680.1 or ECFDA517_RS22145) | -
3, 5-Cyclic-Nucleotide Phosphodiesterase | 3,5-cyclic AMP(1-) + H2O => AMP + H+ | cytosol | 3.1.4.17, 3.1.4.53 | ECFDA517_RS22050 | -
ADPribose Diphosphatase | ADPribose + H2O => AMP + 2 H+ + alpha-D-Ribose 5-phosphate | cytosol | 3.6.1.13 | ECFDA517_RS22060 or WP_000917117.1 | -
AMP nucleosidase | AMP + H2O => Adenine + alpha-D-Ribose 5-phosphate | cytosol | 3.2.2.4 | WP_001060244.1 or ECFDA517_RS15430 | -
adenine deaminase | Adenine + H2O + H+ => Hypoxanthine + Ammonium | cytosol | 3.5.4.2 | ECFDA517_RS25660 or WP_001065705.1 | -
hypoxanthine dehydrogenase | H2O + Hypoxanthine + NAD+ => H+ + NADH + Xanthine | cytosol | 1.17.1.4 | ECFDA517_RS02890 or ECFDA517_RS21140 or ECFDA517_RS21145 or ECFDA517_RS21150 | -
Purine-Nucleoside Phosphorylase (Xanthosine) | phosphate + xanthosine <=> alpha-D-Ribose 1-phosphate + Xanthine | cytosol | 2.4.2.-, 2.4.2.1 | ECFDA517_RS00790 or WP_000224877.1 | -
Purine-Nucleoside Phosphorylase (Adenosine) | Adenosine + phosphate <=> Adenine + alpha-D-Ribose 1-phosphate | cytosol | 2.4.2.1 | ECFDA517_RS00790 or WP_000224877.1 | -
Ap4A hydrolase | P(1),P(4)-bis(5-adenosyl) tetraphosphate(4-) + H2O => 2 ADP + 2 H+ | cytosol | 3.6.1.41 | ECFDA517_RS01165 | -
3, 5-Bisphosphate Nucleotidase | H2O + adenosine 3,5-bismonophosphate(4-) => AMP + phosphate | cytosol | 3.1.3.7, 3.1.3.97 | ECFDA517_RS28680 | -
3,5-Cyclic-nucleotide 5-nucleotidohydrolase | 3,5-Cyclic nucleotide + H2O <=> Nucleoside 5-phosphate | cytosol | - | ECFDA517_RS22050 | -
ATPcytidine 5-Phosphotransferase | ATP + Cytidine => ADP + CMP + H+ | cytosol | 2.7.1.213, 2.7.1.48 | ECFDA517_RS16235 or WP_001295424.1 or (ECFDA517_RS20715 or WP_000808389.1) | -
cytidine kinase (GTP) | Cytidine + GTP => CMP + GDP + H+ | cytosol | 2.7.1.213, 2.7.1.48 | ECFDA517_RS16235 or WP_001295424.1 or (WP_000808389.1 or ECFDA517_RS20715) | -
Cytidylate Kinase (CMP) | ATP + CMP <=> ADP + CDP | cytosol | 2.7.4.14, 2.7.4.25 | WP_000125016.1 or ECFDA517_RS06655 | -
adenylate kinase (CTP) | AMP + CTP <=> ADP + CDP | cytosol | - | 1005473.3.763_17.peg | -
Nucleoside-Diphosphate Kinase (ATP:CDP) | ATP + CDP <=> ADP + CTP | cytosol | 2.7.4.6 | ECFDA517_RS19295 or WP_000963837.1 | -
dCTP deaminase | CTP + H2O + H+ => Ammonium + UTP | cytosol | 3.5.4.13 | WP_001234777.1 or ECFDA517_RS16230 | -
CTP Synthase (NH3) | ATP + Ammonium + UTP => ADP + CTP + 2 H+ + phosphate | cytosol | 6.3.4.2 | ECFDA517_RS20595 or (WP_000207678.1 or ECFDA517_RS22770) | -
ribonucleoside-triphosphate reductase (CTP) | CTP + Reduced thioredoxin => dCTP + H2O + Oxidized thioredoxin | cytosol | 1.17.4.2 | ECFDA517_RS28795 | -
adenylate kinase (dCTP) | AMP + dCTP <=> ADP + dCDP | cytosol | - | 1005473.3.763_17.peg | -
Cytidylate Kinase (dCMP) | ATP + dCMP <=> ADP + dCDP | cytosol | 2.7.4.13, 2.7.4.14, 2.7.4.25 | WP_000125016.1 or ECFDA517_RS06655 | -
Nucleoside-Diphosphate Kinase (ATP:dCDP) | ATP + dCDP <=> ADP + dCTP | cytosol | 2.7.4.6 | ECFDA517_RS19295 or WP_000963837.1 | -
dCTP deaminase | dCTP + H2O + H+ => dUTP + Ammonium | cytosol | 3.5.4.13 | WP_001234777.1 or ECFDA517_RS16230 | -
adenylate kinase (dUTP) | AMP + dUTP <=> ADP + dUDP | cytosol | - | 1005473.3.763_17.peg | -
Nucleoside-Diphosphate Kinase (ATP:dUDP) | ATP + dUDP <=> ADP + dUTP | cytosol | 2.7.4.6 | ECFDA517_RS19295 or WP_000963837.1 | -
ATP:dUMP Phosphotransferase | ATP + dUMP <=> ADP + dUDP | cytosol | 3.2.1.18 | ECFDA517_RS28055 or WP_001301691.1 or ECFDA517_RS25285 | -
UTPcytidine 5-phosphotransferase | Cytidine + UTP => CMP + H+ + UDP | cytosol | 2.7.1.48 | ECFDA517_RS16235 or WP_001295424.1 or (WP_000808389.1 or ECFDA517_RS20715) | -
Nucleoside-Diphosphate Kinase (ATP:UDP) | ATP + UDP <=> ADP + UTP | cytosol | 2.7.4.6 | 1005473.3.3488_16.peg | -
ribonucleoside-triphosphate reductase (UTP) | Reduced thioredoxin + UTP => dUTP + H2O + Oxidized thioredoxin | cytosol | 1.17.4.2 | ECFDA517_RS28795 | -
Uridine triphosphate:AMP phosphotransferase | AMP + UTP <=> ADP + UDP | cytosol | 2.7.4.10 | 1005473.3.763_17.peg | -
Ribonucleoside-Diphosphate Reductase (CDP) | CDP + Reduced thioredoxin => dCDP + H2O + Oxidized thioredoxin | cytosol | 1.17.4.1 | ECFDA517_RS17570 or (ECFDA517_RS20035 and ECFDA517_RS20045 and ECFDA517_RS20040) or ECFDA517_RS17565 | -
Deoxyguanylate Kinase (dGMP:ATP) | ATP + dGMP <=> ADP + dGDP | cytosol | 2.7.4.12, 2.7.4.13, 2.7.4.8 | (ECFDA517_RS25285 or WP_001301691.1 or ECFDA517_RS28055) or (ECFDA517_RS28055 or ECFDA517_RS25285 or WP_001301691.1) | -
adenylate kinase (dGTP) | AMP + dGTP <=> ADP + dGDP | cytosol | - | 1005473.3.763_17.peg | -
Nucleoside-Diphosphate Kinase (ATP:dGDP) | ATP + dGDP <=> ADP + dGTP | cytosol | 2.7.4.6 | ECFDA517_RS19295 or WP_000963837.1 | -
Nucleoside triphosphate tripolyhydrolase | dGTP + H2O => Deoxyguanosine + triphosphate(5-) | cytosol | 3.1.5.1 | WP_000057080.1 | -
adenylate kinase (Inorganic triphosphate) | AMP + triphosphate(5-) <=> ADP + Diphosphate | cytosol | 2.7.4.3 | WP_001220233.1 or ECFDA517_RS03985 | -
Deoxyuridine Kinase (ATP:Deoxyuridine) | ATP + Deoxyuridine => ADP + dUMP + H+ | cytosol | 2.7.1.145, 2.7.1.21 | (WP_000068079.1 or ECFDA517_RS10320) or WP_001173673.1 | -
Thymidylate Synthase | dUMP + 5,10-Methylenetetrahydrofolate => 7,8-Dihydrofolate + dTMP | cytosol | 2.1.1.45 | 1005473.3.3795_20.peg | -
DTMP Kinase | ATP + dTMP => ADP + dTDP | cytosol | 2.7.4.12, 2.7.4.13, 2.7.4.9 | WP_001256997.1 or ECFDA517_RS08855 | -
adenylate kinase (dTTP) | AMP + dTTP <=> ADP + dTDP | cytosol | - | 1005473.3.763_17.peg | -
Nucleoside-Diphosphate Kinase (ATP:dTDP) | ATP + dTDP <=> ADP + dTTP | cytosol | 2.7.4.6 | ECFDA517_RS19295 or WP_000963837.1 | -
Deoxyuridine Phosphorylase | Deoxyuridine + phosphate <=> 2-Deoxy-D-ribose 1-phosphate + uracil | cytosol | 2.4.2.1, 2.4.2.2, 2.4.2.3, 2.4.2.4 | ECFDA517_RS00790 or WP_000224877.1 | -
guanosine-5-triphosphate,3-diphosphate diphosphatase | Guanosine 3-diphosphate 5-triphosphate + H2O => H+ + phosphate + Guanosine 3,5-bis(diphosphate) | cytosol | 3.6.1.40 | ECFDA517_RS26260 or WP_001295254.1 | -
guanosine-3,5-bis(diphosphate) 3-diphosphatase | H2O + Guanosine 3,5-bis(diphosphate) => GDP + Diphosphate | cytosol | 3.1.7.2 | ECFDA517_RS20615 or ECFDA517_RS25295 | -
GTP:GTP guanylyltransferase | 2 GTP + H+ <=> Bis(5-guanosyl) tetraphosphate/GppppG + Diphosphate | cytosol | - | WP_000746343.1 | -
Inosine hydrolase | H2O + Inosine => Hypoxanthine + D-ribose | cytosol | 3.2.2.8 | ECFDA517_RS01045 or ECFDA517_RS17215 | -
Nucleoside-Diphosphate Kinase (ATP:GDP) | ATP + GDP <=> ADP + GTP | cytosol | 2.7.4.6 | ECFDA517_RS19295 or WP_000963837.1 | -
Nucleoside-Diphosphate Kinase (ATP:DIDP) | ATP + dIDP <=> ADP + dITP(4-) | cytosol | 2.7.4.6 | WP_000963837.1 | -
ATP:nucleoside-phosphate phosphotransferase | ATP + Nucleoside phosphate <=> ADP + Nucleoside diphosphate | cytosol | - | ECFDA517_RS25285 or WP_001301691.1 or ECFDA517_RS28055 | -
5-Nucleotidase (dAMP) | dAMP(2-) + H2O => 2-deoxyadenosine + phosphate | cytosol | 3.1.3.5, 3.1.3.89 | ECFDA517_RS04015 | -
Deoxyadenosine Deaminase | 2-deoxyadenosine + H2O + H+ => Deoxyinosine + Ammonium | cytosol | 3.5.4.4 | ECFDA517_RS13245 or WP_000567512.1 | -
5-Nucleotidase (AMP) | AMP + H2O => Adenosine + phosphate | cytosol | 3.1.3.5 | ECFDA517_RS04015 | -
Adenosine Kinase | Adenosine + ATP => ADP + AMP + H+ | cytosol | 2.7.1.20, 2.7.1.74 | ECFDA517_RS01435 or WP_001269520.1 | -
5-Nucleotidase (dGMP) | dGMP + H2O => Deoxyguanosine + phosphate | cytosol | 3.1.3.5, 3.1.3.89 | ECFDA517_RS04015 | -
3, 5-Cyclic-Nucleotide Phosphodiesterase | 3,5-cyclic GMP(1-) + H2O => GMP + H+ | cytosol | 3.1.4.17, 3.1.4.35 | ECFDA517_RS22050 | -
Guanylate Kinase (GMP:ATP) | ATP + GMP <=> ADP + GDP | cytosol | 2.7.4.8 | (ECFDA517_RS28055 or WP_001301691.1 or ECFDA517_RS25285) or (WP_001301691.1 or ECFDA517_RS25285 or ECFDA517_RS28055) | -
guanylate kinase (GMPdATP) | dATP + GMP <=> dADP + GDP | cytosol | 2.7.4.8 | ECFDA517_RS28055 or ECFDA517_RS25285 or WP_001301691.1 | -
adenylate kinase (dATP) | AMP + dATP <=> ADP + dADP | cytosol | - | 1005473.3.763_17.peg | -
Nucleoside-Diphosphate Kinase (ATP:dADP) | ATP + dADP <=> ADP + dATP | cytosol | 2.7.4.6 | ECFDA517_RS19295 or WP_000963837.1 | -
ATP:AMP Phosphotransferase Ec:2.7.4.11 | ATP + dAMP(2-) <=> ADP + dADP | cytosol | 2.7.4.11 | WP_001220233.1 or ECFDA517_RS03985 | -
GMP Reductase | GMP + 2 H+ + NADPH => IMP + NADP+ + Ammonium | cytosol | 1.7.1.7 | 1005473.3.272.peg | -
Adenylosuccinate Synthase | L-aspartate + GTP + IMP => N6-(1,2-Dicarboxyethyl)-AMP + GDP + 2 H+ + phosphate | cytosol | 6.3.4.4 | 1005473.3.5277.peg | -
IMP Dehydrogenase | H2O + IMP + NAD+ => H+ + NADH + Xanthosine 5-phosphate | cytosol | 1.1.1.205 | 1005473.3.3477_19.peg | -
GMP Synthase | ATP + L-glutamine + H2O + Xanthosine 5-phosphate => AMP + L-glutamate + GMP + 2 H+ + Diphosphate | cytosol | 6.3.5.2 | 1005473.3.3478_17.peg | -
5-Nucleotidase (GMP) | GMP + H2O => Guanosine + phosphate | cytosol | 3.1.3.5 | ECFDA517_RS04015 | -
Guanosine ribohydrolase | Guanosine + H2O => Guanine + D-ribose | cytosol | 3.2.2.1 | ECFDA517_RS01045 or ECFDA517_RS17215 | -
guanosine kinase | ATP + Guanosine => ADP + GMP + H+ | cytosol | 2.7.1.73 | ECFDA517_RS04000 | -
Guanosine Aminohydrolase | Guanosine + H2O + H+ <=> Ammonium + xanthosine | cytosol | 3.5.4.15 | ECFDA517_RS16015 | -
Xanthosine hydrolase | H2O + xanthosine => D-ribose + Xanthine | cytosol | 3.2.2.8 | ECFDA517_RS17215 or ECFDA517_RS01045 | -
5-Nucleotidase (XMP) | H2O + Xanthosine 5-phosphate => phosphate + xanthosine | cytosol | 3.1.3.5 | ECFDA517_RS04015 | -
Ribonucleoside-Diphosphate Reductase (ADP) | ADP + Reduced thioredoxin => dADP + H2O + Oxidized thioredoxin | cytosol | 1.17.4.1 | ECFDA517_RS17570 or (ECFDA517_RS20045 and ECFDA517_RS20035 and ECFDA517_RS20040) or ECFDA517_RS17565 | -
Ribonucleoside-Diphosphate Reductase (GDP) | GDP + Reduced thioredoxin => dGDP + H2O + Oxidized thioredoxin | cytosol | 1.17.4.1 | ECFDA517_RS17570 or (ECFDA517_RS20035 and ECFDA517_RS20045 and ECFDA517_RS20040) or ECFDA517_RS17565 | -
Ribonucleoside-Diphosphate Reductase (UDP) | Reduced thioredoxin + UDP => dUDP + H2O + Oxidized thioredoxin | cytosol | 1.17.4.1 | ECFDA517_RS17570 or (ECFDA517_RS20045 and ECFDA517_RS20035 and ECFDA517_RS20040) or ECFDA517_RS17565 | -
ribonucleoside-triphosphate reductase (ATP) | ATP + Reduced thioredoxin => dATP + H2O + Oxidized thioredoxin | cytosol | 1.17.4.2 | ECFDA517_RS28795 | -
ribonucleoside-triphosphate reductase (GTP) | GTP + Reduced thioredoxin => dGTP + H2O + Oxidized thioredoxin | cytosol | 1.17.4.2 | ECFDA517_RS28795 | -
Sulfate Adenylyltransferase | ATP + H+ + sulfate => 5-adenylyl sulfate(2-) + Diphosphate | cytosol | 2.7.7.4 | 1005473.3.3711_9.peg or 1005473.3.3712_10.peg | -
Adenylyl-Sulfate Kinase | 5-adenylyl sulfate(2-) + ATP => ADP + H+ + Phosphoadenosine phosphosulfate | cytosol | 2.7.1.25 | 1005473.3.3710.peg | -
Thymidine Kinase (ATP:Thymidine) | ATP + Thymidine => ADP + dTMP + H+ | cytosol | 2.7.1.145, 2.7.1.21 | (WP_000068079.1 or ECFDA517_RS10320) or WP_001173673.1 | -
UMP Kinase | ATP + UMP <=> ADP + UDP | cytosol | 2.7.4.14, 2.7.4.22, 2.7.4.4 | (ECFDA517_RS03985 or WP_001220233.1) or (WP_001301691.1 or ECFDA517_RS25285 or ECFDA517_RS28055) | -
ITPcytidine 5-phosphotransferase | Cytidine + ITP(3-) => CMP + H+ + IDP(3-) | cytosol | 2.7.4.14 | (ECFDA517_RS06655 or WP_000125016.1) or (ECFDA517_RS20715 or WP_000808389.1) | -
Nucleoside-Diphosphate Kinase (ATP:IDP) | ATP + IDP(3-) <=> ADP + ITP(3-) | cytosol | 2.7.4.6 | ECFDA517_RS19295 or WP_000963837.1 | -